Methane metabolism - Shigella boydii Sb227 (serotype 4)
KEGG pathway sbo00680
Organism: Shigella boydii Sb227 (serotype 4) (Prokaryotes > Bacteria > Enterobacteria > Shigella)
Projected from a reference pathway through KEGG orthologs, so not all of it need apply to this organism.
Class: Metabolism > Energy metabolism

[Serine biosynthesis, glycerate-3P => serine (module M00020, complete in this genome)]
Step 1: 3-Phospho-D-glycerate => 3-Phosphonooxypyruvate. 3-Phospho-D-glycerate + NAD+ <=> 3-Phosphonooxypyruvate + NADH + H+ (R01513, EC 1.1.1.95). Catalysed by D-3-phosphoglycerate dehydrogenase / 2-oxoglutarate reductase: SBO_2700, serA (SBO_3080).
Step 2: 3-Phosphonooxypyruvate => O-Phospho-L-serine. O-Phospho-L-serine + 2-Oxoglutarate <=> 3-Phosphonooxypyruvate + L-Glutamate (R04173, EC 2.6.1.52). Catalysed by phosphoserine aminotransferase: serC (SBO_2193).
Step 3: O-Phospho-L-serine => L-Serine. O-Phospho-L-serine + H2O <=> L-Serine + Orthophosphate (R00582, EC 3.1.3.3). Catalysed by phosphoserine phosphatase: serB (SBO_4451).

[Formaldehyde assimilation, xylulose monophosphate pathway (module M00344, partly present)]
Step 1: Formaldehyde => Glycerone. Reaction R01440. No gene is listed for this step.
Step 2: Glycerone => Glycerone phosphate. Reaction R01011. No gene is listed for this step.
Step 3: Glycerone phosphate <=> D-Fructose 1,6-bisphosphate. D-Fructose 1,6-bisphosphate <=> Glycerone phosphate + D-Glyceraldehyde 3-phosphate (R01068, EC 4.1.2.13). Catalysed by fructose-bisphosphate aldolase, class II: fba (SBO_3068); fructose-bisphosphate aldolase, class I: SBO_0918.
Step 4: D-Fructose 1,6-bisphosphate => D-Fructose 6-phosphate. D-Fructose 1,6-bisphosphate + H2O <=> D-Fructose 6-phosphate + Orthophosphate (R00762, EC 3.1.3.11). Catalysed by fructose-1,6-bisphosphatase II: glpX (SBO_3942), yggF (SBO_3058); fructose-1,6-bisphosphatase I: fbp (SBO_4214).

[Further reactions]
Glycine => L-Serine. 5,10-Methylenetetrahydrofolate + Glycine + H2O <=> Tetrahydrofolate + L-Serine (R00945, EC 2.1.2.1). Catalysed by glycine hydroxymethyltransferase: glyA (SBO_2579).
2-Phospho-D-glycerate <=> Phosphoenolpyruvate. 2-Phospho-D-glycerate <=> Phosphoenolpyruvate + H2O (R00658, EC 4.2.1.11). Catalysed by enolase 1/2/3: eno (SBO_2660).
Phosphoenolpyruvate => Oxaloacetate. Orthophosphate + Oxaloacetate <=> H2O + Phosphoenolpyruvate + CO2 (R00345, EC 4.1.1.31). Catalysed by phosphoenolpyruvate carboxylase: ppc (SBO_3975).
Oxaloacetate => (S)-Malate. (S)-Malate + NAD+ <=> Oxaloacetate + NADH + H+ (R00342, EC 1.1.1.37). Catalysed by malate dehydrogenase: mdh (SBO_3153).
Acetate <=> Acetyl phosphate. ATP + Acetate <=> ADP + Acetyl phosphate (R00315, EC 2.7.2.1). Catalysed by acetate kinase: ackA (SBO_2331).
Acetyl phosphate <=> Acetyl-CoA. Acetyl-CoA + Orthophosphate <=> CoA + Acetyl phosphate (R00230, EC 2.3.1.8). Catalysed by phosphate acetyltransferase: pta (SBO_2332).
(2R)-3-Sulfolactate => 3-Sulfopyruvate. (2R)-3-Sulfolactate + NAD+ <=> 3-Sulfopyruvate + NADH + H+ (R07136, EC 1.1.1.37). Catalysed by malate dehydrogenase: mdh.
D-Fructose 6-phosphate => D-Fructose 1,6-bisphosphate. ATP + D-Fructose 6-phosphate <=> ADP + D-Fructose 1,6-bisphosphate (R00756, EC 2.7.1.11). Catalysed by 6-phosphofructokinase 1: pfkA (SBO_3933); 6-phosphofructokinase 2: pfkB (SBO_1367).
L-Serine => 5,10-Methylenetetrahydromethanopterin. L-Serine + 5,6,7,8-Tetrahydromethanopterin <=> 5,10-Methylenetetrahydromethanopterin + Glycine + H2O (R09099, EC 2.1.2.1). Catalysed by glycine hydroxymethyltransferase: glyA.
2-Phospho-D-glycerate <=> 3-Phospho-D-glycerate (R01518, EC 5.4.2.11, 5.4.2.12). Catalysed by 2,3-bisphosphoglycerate-dependent phosphoglycerate mutase: gpmA (SBO_0610); 2,3-bisphosphoglycerate-independent phosphoglycerate mutase: yibO (SBO_3618); 2,3-bisphosphoglycerate-dependent phosphoglycerate mutase: gpmB (SBO_4458).
Formate => CO2. Formate + NAD+ <=> H+ + CO2 + NADH (R00519, EC 1.17.1.9). Catalysed by formate dehydrogenase major subunit: fdoG (SBO_3908); formate dehydrogenase iron-sulfur subunit: fdoH (SBO_3907); formate dehydrogenase subunit gamma: fdoI (SBO_3906).
Pyruvate => Phosphoenolpyruvate. ATP + Pyruvate + H2O <=> AMP + Phosphoenolpyruvate + Orthophosphate (R00199, EC 2.7.9.2). Catalysed by pyruvate, water dikinase: ppsA (SBO_1427).
S-Formylglutathione => Formate. S-Formylglutathione + H2O <=> Formate + Glutathione (R00527, EC 3.1.2.12). Catalysed by S-formylglutathione hydrolase: yeiG (SBO_2173).

[Other genes on the map]
torC (SBO_2235): trimethylamine N-oxide reductase, cytochrome c-type subunit [K03532]
torD (SBO_2233): part of trimethylamine-N-oxide oxidoreductase [K03533]

[Modules complete in this genome]
Serine biosynthesis, glycerate-3P => serine (M00020)
